# Cardiolipin Biosynthesis CL(18:2(9Z,12Z)/18:2(9Z,12Z)/18:4(6Z,9Z,12Z,15Z)/20:2(11Z,14Z)) (PW301188)

Organism: Mus musculus
Category: Metabolic
Propagated by homology from PW219391

## Summary
Cardiolipin (CL) is an important component of the inner mitochondrial membrane where it constitutes about 20% of the total lipid composition. It is essential for the optimal function of numerous enzymes that are involved in mitochondrial energy metabolism (Wikipedia). Cardiolipin biosynthesis occurs mainly in the mitochondria, but there also exists an alternative synthesis route for CDP-diacylglycerol that takes place in the endoplasmic reticulum. This second route may supplement this pathway. All membrane-localized enzymes are coloured dark green in the image. First, dihydroxyacetone phosphate (or glycerone phosphate) from glycolysis is used by the cytosolic enzyme glycerol-3-phosphate dehydrogenase [NAD(+)] to synthesize sn-glycerol 3-phosphate. Second, the mitochondrial outer membrane enzyme glycerol-3-phosphate acyltransferase esterifies an acyl-group to the sn-1 position of sn-glycerol 3-phosphate to form 1-acyl-sn-glycerol 3-phosphate (lysophosphatidic acid or LPA). Third, the enzyme 1-acyl-sn-glycerol-3-phosphate acyltransferase converts LPA into phosphatidic acid (PA or 1,2-diacyl-sn-glycerol 3-phosphate) by esterifying an acyl-group to the sn-2 position of the glycerol backbone. PA is then transferred to the inner mitochondrial membrane to continue cardiolipin synthesis. Fourth, magnesium-dependent phosphatidate cytidylyltransferase catalyzes the conversion of PA into CDP-diacylglycerol. Fifth, CDP-diacylglycerol--glycerol-3-phosphate 3-phosphatidyltransferase synthesizes phosphatidylglycerophosphate (PGP). Sixth, phosphatidylglycerophosphatase and protein-tyrosine phosphatase dephosphorylates PGP to form phosphatidylglycerol (PG). Last, cardiolipin synthase catalyzes the synthesis of cardiolipin by transferring a phosphatidyl group from a second CDP-diacylglycerol to PG. It requires a divalent metal cation cofactor.

## Proteins
Glycerol-3-phosphate dehydrogenase [NAD(+)], cytoplasmic (Gpd1, P13707); Glycerol-3-phosphate dehydrogenase [NAD(+)], cytoplasmic (Gpd1, Q5DTS5); 1-Acyl-sn-glycerol-3-phosphate acyltransferase epsilon (Agpat5, Q9D1E8); 1-acyl-sn-glycerol-3-phosphate acyltransferase epsilon (Agpat5, Q8CGN6); Phosphatidate cytidylyltransferase 2 (Cds2, Q99L43); Phosphatidate cytidylyltransferase 2 (Cds2, Q6NSU1); CDP-diacylglycerol--glycerol-3-phosphate 3-phosphatidyltransferase, mitochondrial (Pgs1, Q8BHF7); CDP-diacylglycerol--glycerol-3-phosphate 3-phosphatidyltransferase, mitochondrial (Pgs1, Q8R4R7); Phosphatidylglycerophosphatase and protein-tyrosine phosphatase 1 (Ptpmt1, Q66GT5); Phosphatidylglycerophosphatase and protein-tyrosine phosphatase 1 (Ptpmt1, Q9D622); Glycerol-3-phosphate acyltransferase; Cardiolipin synthase

## Genes in the diagram
Gpam, Crls1

## Metabolites
CDP-DG(18:2(9Z,12Z)/18:2(9Z,12Z)); Coenzyme A; Cytidine monophosphate; Cytidine triphosphate; Dihydroxyacetone phosphate; Glycerol 3-phosphate; Hydrogen Ion; Linoleoyl-CoA; LysoPA(18:2(9Z,12Z)/0:0); NAD; NADH; PA(18:2(9Z,12Z)/18:2(9Z,12Z)); PG(16:0/16:0); PGP(18:2(9Z,12Z)/18:2(9Z,12Z)); Phosphate; Pyrophosphate; Water

## Reactions among these elements
1. Dihydroxyacetone phosphate + NADH => Glycerol 3-phosphate + NAD; catalyst: Glycerol-3-phosphate dehydrogenase [NAD(+)], cytoplasmic (Gpd1)
2. Linoleoyl-CoA + Glycerol 3-phosphate => Coenzyme A + LysoPA(18:2(9Z,12Z)/0:0); catalyst: Glycerol-3-phosphate acyltransferase (Gpam), glycerol-3-phosphate acyltransferase
3. LysoPA(18:2(9Z,12Z)/0:0) + Linoleoyl-CoA => PA(18:2(9Z,12Z)/18:2(9Z,12Z)) + Coenzyme A; catalyst: 1-Acyl-sn-glycerol-3-phosphate acyltransferase epsilon (Agpat5)
4. Cytidine triphosphate + PA(18:2(9Z,12Z)/18:2(9Z,12Z)) => Pyrophosphate + CDP-DG(18:2(9Z,12Z)/18:2(9Z,12Z)); catalyst: Phosphatidate cytidylyltransferase 2 (Cds2)
5. CDP-DG(18:2(9Z,12Z)/18:2(9Z,12Z)) + Glycerol 3-phosphate => PGP(18:2(9Z,12Z)/18:2(9Z,12Z)) + Cytidine monophosphate; catalyst: CDP-diacylglycerol--glycerol-3-phosphate 3-phosphatidyltransferase, mitochondrial (Pgs1)